One subsystem of Lachnobacterium_bovis_C6A12_[LacbovC6A12_FD]-draft (thh32/MiMiC2), a genome-scale metabolic model of Lachnobacterium bovis C6A12: 3 reactions and 8 genes.

reaction | equation | compartment | EC | gene rule | PMID
ATP phosphohydrolase (disaccharide-importing) | H2O [cytosol] + ATP [cytosol] + LACT [extracellular space] => Phosphate [cytosol] + H+ [cytosol] + ADP [cytosol] + LACT [cytosol] | several | 3.6.3.18 | scaffold00002_30876_31967 or scaffold00003_95550_96398 or scaffold00003_96388_97221 or scaffold00003_94160_95326 | -
ATP phosphohydrolase (disaccharide-importing) | H2O [cytosol] + ATP [cytosol] + Amylotriose [extracellular space] => Phosphate [cytosol] + H+ [cytosol] + ADP [cytosol] + Amylotriose [cytosol] | several | 7.5.2.1, 3.6.3.19 | scaffold00001_34522_33521 or scaffold00001_35537_34560 or scaffold00002_30876_31967 or scaffold00002_263702_264748 | -
ATP phosphohydrolase (disaccharide-importing) | H2O [cytosol] + ATP [cytosol] + TRHL [extracellular space] => Phosphate [cytosol] + H+ [cytosol] + ADP [cytosol] + TRHL [cytosol] | several | 3.6.3.18 | scaffold00002_30876_31982 | -

Subsystem: LNT-DEGRADATION